One subsystem of Generated from BioCyc Pathway/Genome Database (SystemsBioinformatics/pub-data), a genome-scale metabolic model of Lactiplantibacillus plantarum WCFS1: 4 reactions and 4 genes.

1. RXN-16909
   hydrogencarbonate + ATP -> carboxyphosphate + ADP  (CCO-CYTOSOL)
   Genes: (lp_0526) or (lp_0527) or (lp_1783) or (lp_1784)
   Note: BIOCYC: RXN-16909

2. RXN-16910
   carboxyphosphate + ammonium -> carbamate + phosphate + 2 H+  (CCO-CYTOSOL)
   Genes: (lp_0526) or (lp_0527) or (lp_1783) or (lp_1784)
   Note: BIOCYC: RXN-16910

3. ATP:carbamate phosphotransferase, EC 2.7.2.-
   carbamate + ATP -> carbamoyl phosphate + ADP  (CCO-CYTOSOL)
   Genes: (lp_0526) or (lp_0527) or (lp_1783) or (lp_1784)
   Note: BIOCYC: RXN-14196

4. rxn07456, EC 6.3.4.16
   hydrogencarbonate + ammonium + 2 ATP -> carbamoyl phosphate + phosphate + 2 H+ + 2 ADP  (CCO-CYTOSOL)
   Genes: (lp_0526) or (lp_0527) or (lp_1783) or (lp_1784)
   Note: BIOCYC: RXN-13202

Subsystem: PWY-4984, ARGSYN-PWY, PWY-5686, PWY0-162, PWY-7211